Pathway: Metabolic pathways - Rana temporaria (common frog) (part 10 of 14)
KEGG pathway rtem01100
Organism: Rana temporaria (common frog) (Eukaryotes > Animals > Amphibians > Anura)
The steps and any description are KEGG's general ones. This genome's genes are matched to them by orthology.

Further reactions:
- (Gal)1 (GlcNAc)3 (LFuc)1 (Man)3 (Asn)1 <=> (Gal)1 (GlcNAc)2 (LFuc)1 (Man)3 (Asn)1. G13057 + H2O <=> N-Acetyl-D-glucosamine + G13058 (R09323, EC 3.2.1.52). Catalysed by hexosaminidase: HEXD (120919122), 120943285.
- Indole-3-acetaldehyde <=> Indole-3-acetate. Indole-3-acetaldehyde + NAD+ + H2O <=> Indole-3-acetate + NADH + H+ (R02678, EC 1.2.1.3). Catalysed by aldehyde dehydrogenase (NAD+): ALDH16A1, ALDH3A2, ALDH2, ALDH1B1; aldehyde dehydrogenase family 9 member A1: ALDH9A1; aldehyde dehydrogenase family 7 member A1: ALDH7A1.
- L-Tryptophan <=> Indolepyruvate. L-Tryptophan + H2O + Oxygen <=> Indolepyruvate + Ammonia + Hydrogen peroxide (R00677, EC 1.4.3.2). Catalysed by L-amino-acid oxidase: 120915363, 120915364, 120915365, 120915366.
- 3,4-Dihydroxyphenylacetaldehyde <=> 3,4-Dihydroxyphenylacetate. 3,4-Dihydroxyphenylacetaldehyde + NAD+ + H2O <=> 3,4-Dihydroxyphenylacetate + NADH + H+ (R03300, EC 1.2.1.5). Catalysed by aldehyde dehydrogenase (NAD(P)+): 120928832, 120938081.
- 3,4-Dihydroxyphenylacetaldehyde <=> 3,4-Dihydroxyphenylacetate. 3,4-Dihydroxyphenylacetaldehyde + NADP+ + H2O <=> 3,4-Dihydroxyphenylacetate + NADPH + H+ (R03302, EC 1.2.1.5). Catalysed by aldehyde dehydrogenase (NAD(P)+): 120928832, 120938081.
- L-Formylkynurenine <=> Formylanthranilate. L-Formylkynurenine + H2O <=> Formylanthranilate + L-Alanine (R03936, EC 3.7.1.3). Catalysed by kynureninase: KYNU.
- Formylanthranilate <=> Anthranilate. Formylanthranilate + H2O <=> Formate + Anthranilate (R00988, EC 3.5.1.9). Catalysed by arylformamidase: AFMID.
- Anthranilate <=> L-Kynurenine. L-Kynurenine + H2O <=> Anthranilate + L-Alanine (R00987, EC 3.7.1.3). Catalysed by kynureninase: KYNU.
- L-Kynurenine <=> 4-(2-Aminophenyl)-2,4-dioxobutanoate. L-Kynurenine + 2-Oxoglutarate <=> 4-(2-Aminophenyl)-2,4-dioxobutanoate + L-Glutamate (R01956, EC 2.6.1.7). Catalysed by kynurenine---oxoglutarate transaminase / cysteine-S-conjugate beta-lyase / glutamine---phenylpyruvate transaminase: KYAT1, KYAT3; kynurenine/2-aminoadipate aminotransferase: AADAT.
- 3-Hydroxyanthranilate <=> Cinnavalininate. 2 3-Hydroxyanthranilate + 4 Oxygen <=> Cinnavalininate + 2 Superoxide + 2 Hydrogen peroxide + 2 H+ (R02670, EC 1.11.1.6). Catalysed by catalase: 120917081, 120917082, 120917084.
- Nicotinate D-ribonucleotide <=> Nicotinate. Nicotinate D-ribonucleotide + Diphosphate + ADP + Orthophosphate <=> Nicotinate + 5-Phospho-alpha-D-ribose 1-diphosphate + ATP + H2O + H+ (R01724, EC 6.3.4.21). Catalysed by nicotinate phosphoribosyltransferase: NAPRT (120939797).
- Nicotinamide <=> 1-Methylnicotinamide. S-Adenosyl-L-methionine + Nicotinamide + H+ <=> S-Adenosyl-L-homocysteine + 1-Methylnicotinamide (R01269, EC 2.1.1.1). Catalysed by nicotinamide N-methyltransferase: 120910259, 120915492, 120915493, 120915494, 120915495, 120915497, 120915498, 120915499, 120915506, 120915523, 120915525, 120915527, 120915528, 120915529, 120915530, 120915531, 120915532, 120915533, 120915534, 120915535, 120915536, 120915537, 120915538, 120915539, 120915540, 120915627, 120915628, 120915629, 120915630, 120915631, 120915632, 120915633, 120915634, 120915635, 120915636, 120915637, 120915638, 120915639, 120915640, 120915642, 120915643, 120915644, 120915855, 120915856, 120915860, 120915861, 120916098, 120916099, 120916100, 120916116, 120924518, 120928521.
- 1-Methylnicotinamide <=> N1-Methyl-4-pyridone-5-carboxamide. 1-Methylnicotinamide + Oxygen + H2O <=> N1-Methyl-4-pyridone-5-carboxamide + Hydrogen peroxide + H+ (R04085, EC 1.2.3.1). Catalysed by aldehyde oxidase: 120943718, 120943719, 120943720, 120943721.
- 1-Methylnicotinamide <=> N1-Methyl-2-pyridone-5-carboxamide. 1-Methylnicotinamide + Oxygen + H2O <=> N1-Methyl-2-pyridone-5-carboxamide + Hydrogen peroxide + H+ (R08408, EC 1.2.3.1). Catalysed by aldehyde oxidase: 120943718, 120943719, 120943720, 120943721.
- Nicotinate D-ribonucleotide <=> Deamino-NAD+. Deamino-NAD+ + H2O <=> AMP + Nicotinate D-ribonucleotide (R03004, EC 3.6.1.22, 3.6.1.9). Catalysed by ectonucleotide pyrophosphatase/phosphodiesterase family member 1/3: ENPP3, ENPP1; NAD+ diphosphatase: NUDT12 (120931514), NUDT13 (120947186).
- Nicotinate D-ribonucleotide <=> Nicotinate D-ribonucleoside. Nicotinate D-ribonucleotide + H2O <=> Nicotinate D-ribonucleoside + Orthophosphate (R03346, EC 3.1.3.5). Catalysed by 5'-nucleotidase: NT5C1A, 120933045, 120936309, NT5M, NT5C2; 5'-nucleotidase: NT5E.
- Nicotinate D-ribonucleoside <=> Nicotinate. Nicotinate D-ribonucleoside + Orthophosphate <=> Nicotinate + alpha-D-Ribose 1-phosphate + H+ (R02295, EC 2.4.2.1). Catalysed by purine-nucleoside phosphorylase: 120917772, 120918681, 120940516.
- Nicotinate D-ribonucleotide <=> Nicotinate D-ribonucleoside. Nicotinate D-ribonucleotide + ADP <=> Nicotinate D-ribonucleoside + ATP (R03347, EC 2.7.1.173). Catalysed by nicotinamide/nicotinate riboside kinase: NMRK2 (120910449), 120931314, NMRK1 (120943043).
- NAD+ <=> Nicotinamide. NAD+ + H2O <=> Nicotinamide + ADP-ribose (R00102, EC 3.2.2.6). Catalysed by ADP-ribosyl cyclase 1: CD38 (120924334); ADP-ribosyl cyclase 2: 120924335; NAD(+) hydrolase SARM1: SARM1 (120927577).
- NAD+ <=> NADP+. ATP + NAD+ <=> ADP + NADP+ (R00104, EC 2.7.1.23). Catalysed by NAD+ kinase: NADK (120915407), NADK2 (120927599).
- NAD+ <=> Nicotinamide. NAD+ + Histone N6-acetyl-L-lysine + H2O <=> Nicotinamide + Histone-L-lysine + O-Acetyl-ADP-ribose + H+ (R10633, EC 2.3.1.286). Catalysed by NAD-dependent protein deacetylase sirtuin 1: SIRT1 (120947134); NAD-dependent protein deacetylase sirtuin 2: SIRT2 (120926995); NAD-dependent protein deacetylase sirtuin 3: SIRT3 (120917267), 120932667; NAD-dependent protein deacetylase/lipoamidase sirtuin 4: SIRT4 (120937290); NAD-dependent protein deacetylase sirtuin 5: SIRT5 (120940728); NAD-dependent protein deacetylase sirtuin 6: SIRT6 (120910998); NAD-dependent protein deacetylase sirtuin 7: SIRT7 (120918918).
- NAD+ <=> Nicotinamide. NAD+ + Protein N6-acetyl-L-lysine + H2O <=> Nicotinamide + Protein lysine + O-Acetyl-ADP-ribose + H+ (R10634, EC 2.3.1.286). Catalysed by NAD-dependent protein deacetylase sirtuin 1: SIRT1; NAD-dependent protein deacetylase sirtuin 2: SIRT2; NAD-dependent protein deacetylase sirtuin 3: SIRT3, 120932667; NAD-dependent protein deacetylase/lipoamidase sirtuin 4: SIRT4; NAD-dependent protein deacetylase sirtuin 5: SIRT5; NAD-dependent protein deacetylase sirtuin 6: SIRT6; NAD-dependent protein deacetylase sirtuin 7: SIRT7.
- NAD+ <=> NADP+. NADPH + NAD+ + H+ <=> NADP+ + NADH + H+ (R13176, EC 7.1.1.1). Catalysed by proton-translocating NAD(P)+ transhydrogenase: NNT (120928043).
- dGDP <=> dGTP. dGTP + Pyruvate <=> dGDP + Phosphoenolpyruvate (R01858, EC 2.7.1.40). Catalysed by pyruvate kinase: PKM; pyruvate kinase isozymes R/L: PKLR.
- dGDP <=> dGMP. ATP + dGMP <=> ADP + dGDP (R02090, EC 2.7.4.8). Catalysed by guanylate kinase: GUK1.
- dCDP <=> dCMP. ATP + dCMP <=> ADP + dCDP (R01665, EC 2.7.4.14). Catalysed by UMP-CMP kinase: CMPK1; UMP-CMP kinase 2, mitochondrial: CMPK2.
- Links Enzyme N6-(lipoyl)lysine + 4-Methyl-2-oxopentanoate and [Dihydrolipoyllysine-residue (2-methylpropanoyl)transferase] S-(3-methylbutanoyl)dihydrolipoyllysine. 4-Methyl-2-oxopentanoate + Enzyme N6-(lipoyl)lysine <=> [Dihydrolipoyllysine-residue (2-methylpropanoyl)transferase] S-(3-methylbutanoyl)dihydrolipoyllysine + CO2 (R01702, EC 1.2.4.4). Catalysed by 2-oxoisovalerate dehydrogenase E1 component subunit alpha: BCKDHA; 2-oxoisovalerate dehydrogenase E1 component subunit beta: BCKDHB, 120942826.
- L-Arginine <=> N(omega)-Hydroxyarginine. L-Arginine + Oxygen + NADPH + H+ <=> N(omega)-Hydroxyarginine + NADP+ + H2O (R00558, EC 1.14.13.39). Catalysed by nitric-oxide synthase, brain: NOS1 (120932977); nitric-oxide synthase, inducible: NOS2 (120927627); nitric-oxide synthase, endothelial: NOS3 (120941752).
- N(omega)-Hydroxyarginine <=> Nitric oxide. NADPH + 2 N(omega)-Hydroxyarginine + 2 Oxygen + H+ <=> NADP+ + 2 Nitric oxide + 2 L-Citrulline + 2 H2O (R00111, EC 1.14.13.39). Catalysed by nitric-oxide synthase, brain: NOS1; nitric-oxide synthase, inducible: NOS2; nitric-oxide synthase, endothelial: NOS3.
- 4-Guanidinobutanoate <=> 4-Aminobutanoate. L-Arginine + 4-Aminobutanoate <=> L-Ornithine + 4-Guanidinobutanoate (R01989, EC 2.1.4.1). Catalysed by glycine amidinotransferase: GATM.
- 4-Aminobutanoate <=> Homocarnosine. ATP + L-Histidine + 4-Aminobutanoate <=> ADP + Orthophosphate + Homocarnosine (R01991, EC 6.3.2.11). Catalysed by carnosine synthase: CARNS1.
- 4-Aminobutanoate <=> Homocarnosine. Homocarnosine + H2O <=> 4-Aminobutanoate + L-Histidine (R01992, EC 3.4.13.18, 3.4.13.20). Catalysed by beta-Ala-His dipeptidase: 120940816; cytosolic nonspecific dipeptidase: 120940814, 120940817.
- 4-Guanidinobutanoate <=> 4-Aminobutanoate. 4-Guanidinobutanoate + H2O <=> 4-Aminobutanoate + Urea (R01990, EC 3.5.3.7). Catalysed by taurocyamine/4-guanidinobutanoate/3-guanidinopropanoate hydrolase: AGMAT (120915931).
- D-Arginine <=> 5-Guanidino-2-oxopentanoate. D-Arginine + H2O + Oxygen <=> 5-Guanidino-2-oxopentanoate + Ammonia + Hydrogen peroxide (R02923, EC 1.4.3.3). Catalysed by D-amino-acid oxidase: DAO.
- L-Citrulline <=> L-Arginine. 2 L-Arginine + 4 Oxygen + 3 NADPH + 3 H+ <=> 2 Nitric oxide + 2 L-Citrulline + 3 NADP+ + 4 H2O (R00557, EC 1.14.13.39). Catalysed by nitric-oxide synthase, brain: NOS1; nitric-oxide synthase, inducible: NOS2; nitric-oxide synthase, endothelial: NOS3.
- Pyridoxal phosphate <=> Pyridoxamine phosphate. Pyridoxamine phosphate + H2O + Oxygen <=> Pyridoxal phosphate + Ammonia + Hydrogen peroxide (R00277, EC 1.4.3.5). Catalysed by pyridoxamine 5'-phosphate oxidase: PNPO.
- Pyridoxamine phosphate <=> Pyridoxamine. Pyridoxamine + Orthophosphate <=> Pyridoxamine phosphate + H2O (R02494, EC 3.1.3.74). Catalysed by pyridoxal phosphate phosphatase PHOSPHO2: PHOSPHO2.
- D-Gluconic acid <=> D-Glucono-1,5-lactone. D-Glucono-1,5-lactone + H2O <=> D-Gluconic acid (R01519, EC 3.1.1.17). Catalysed by gluconolactonase: RGN.
- D-Gluconic acid <=> 6-Phospho-D-gluconate. ATP + D-Gluconic acid <=> ADP + 6-Phospho-D-gluconate (R01737, EC 2.7.1.12). Catalysed by gluconokinase: IDNK (120942629).
- Tryptamine <=> Indole-3-acetaldehyde. Tryptamine + H2O + Oxygen <=> Indole-3-acetaldehyde + Ammonia + Hydrogen peroxide (R02173, EC 1.4.3.22, 1.4.3.4). Catalysed by monoamine oxidase: 120927412, 120927414; diamine oxidase: AOC1 (120941749).
- Tryptamine <=> N-Methyltryptamine. S-Adenosyl-L-methionine + Tryptamine <=> S-Adenosyl-L-homocysteine + N-Methyltryptamine (R02174, EC 2.1.1.49). Catalysed by methyltransferase: 120915490, 120915491, 120915505, 120915524, 120926873, 120926876.
- Pregnenolone <=> 3beta-Hydroxypregn-5-en-20-one sulfate. Pregnenolone + Sulfate <=> 3beta-Hydroxypregn-5-en-20-one sulfate + H2O (R08942, EC 3.1.6.2). Catalysed by steryl-sulfatase: 120927460.
- Pregnenolone <=> 3beta-Hydroxypregn-5-en-20-one sulfate. Pregnenolone + 3'-Phosphoadenylyl sulfate <=> 3beta-Hydroxypregn-5-en-20-one sulfate + Adenosine 3',5'-bisphosphate (R08978, EC 2.8.2.2). Catalysed by alcohol sulfotransferase: 120915266, 120915276, 120915277, 120915278, 120915279.
- 17alpha-Hydroxyprogesterone <=> Androstenedione. 17alpha-Hydroxyprogesterone + [Reduced NADPH---hemoprotein reductase] + Oxygen <=> Androstenedione + Acetate + [Oxidized NADPH---hemoprotein reductase] + H2O (R08518, EC 1.14.14.32). Catalysed by steroid 17alpha-monooxygenase / 17alpha-hydroxyprogesterone deacetylase: 120946990.
- Androstenedione <=> 11beta-Hydroxyandrost-4-ene-3,17-dione. 2 Reduced adrenal ferredoxin + Androstenedione + Oxygen + 2 H+ <=> 11beta-Hydroxyandrost-4-ene-3,17-dione + 2 Oxidized adrenal ferredoxin + H2O (R02725, EC 1.14.15.4). Catalysed by steroid 11beta-monooxygenase: 120921857.
- 11beta-Hydroxyandrost-4-ene-3,17-dione <=> Adrenosterone. 11beta-Hydroxyandrost-4-ene-3,17-dione + NADP+ <=> Adrenosterone + NADPH + H+ (R04758, EC 1.1.1.146). Catalysed by corticosteroid 11-beta-dehydrogenase isozyme 1: HSD11B1L, HSD11B1, 120937278.
- Androstenedione <=> 5alpha-Androstane-3,17-dione. 5alpha-Androstane-3,17-dione + NADP+ <=> Androstenedione + NADPH + H+ (R10242, EC 1.3.1.22). Catalysed by 3-oxo-5-alpha-steroid 4-dehydrogenase 1: SRD5A1; 3-oxo-5-alpha-steroid 4-dehydrogenase 2: SRD5A2; 3-oxo-5-alpha-steroid 4-dehydrogenase 3 / polyprenol reductase: SRD5A3.
- 5alpha-Androstane-3,17-dione <=> Dihydrotestosterone. 5alpha-Androstane-3,17-dione + NADPH + H+ <=> Dihydrotestosterone + NADP+ (R13220, EC 1.1.1.51, 1.1.1.64). Catalysed by aldo-keto reductase family 1 member C3: 120921832, 120932840; testosterone 17beta-dehydrogenase (NADP+): HSD17B3.
- 5alpha-Androstane-3,17-dione <=> Dihydrotestosterone. 5alpha-Androstane-3,17-dione + NADH + H+ <=> Dihydrotestosterone + NAD+ (R13221, EC 1.1.1.51). Catalysed by aldo-keto reductase family 1 member C3: 120921832, 120932840.
- Androsterone <=> 5alpha-Androstane-3,17-dione. Androsterone + NAD+ <=> 5alpha-Androstane-3,17-dione + NADH + H+ (R02476, EC 1.1.1.357, 1.1.1.50, 1.1.1.-). Catalysed by 3alpha-hydroxysteroid 3-dehydrogenase / chlordecone reductase: 120932842; 11-cis-retinol dehydrogenase / 3alpha-hydroxysteroid dehydrogenase: RDH5; retinol dehydrogenase / 3alpha-hydroxysteroid dehydrogenase: DHRS9.
- Androsterone <=> 5alpha-Androstane-3,17-dione. Androsterone + NADP+ <=> 5alpha-Androstane-3,17-dione + NADPH + H+ (R02477, EC 1.1.1.357, 1.1.1.50). Catalysed by 3alpha-hydroxysteroid 3-dehydrogenase / chlordecone reductase: 120932842.
- Androsterone <=> Androsterone glucuronide. Androsterone + UDP-glucuronate <=> Androsterone glucuronide + UDP (R02478, EC 2.4.1.17). Catalysed by glucuronosyltransferase: 120915433, 120942718, 120943901, 120944433.
- Progesterone <=> 5beta-Pregnane-3,20-dione. 5beta-Pregnane-3,20-dione + Acceptor <=> Progesterone + Reduced acceptor (R02215, EC 1.3.99.6). Catalysed by 3-oxo-5-beta-steroid 4-dehydrogenase: AKR1D1.
- 5beta-Pregnane-3,20-dione <=> Pregnanolone. Pregnanolone + NAD+ <=> 5beta-Pregnane-3,20-dione + NADH + H+ (R04845, EC 1.1.1.50). Catalysed by 3alpha-hydroxysteroid 3-dehydrogenase / chlordecone reductase: 120932842.
- 5beta-Pregnane-3,20-dione <=> Pregnanolone. Pregnanolone + NADP+ <=> 5beta-Pregnane-3,20-dione + NADPH + H+ (R04846, EC 1.1.1.50). Catalysed by 3alpha-hydroxysteroid 3-dehydrogenase / chlordecone reductase: 120932842.
- Progesterone <=> 11beta-Hydroxyprogesterone. Progesterone + 2 Reduced ferredoxin + Oxygen + 2 H+ <=> 11beta-Hydroxyprogesterone + 2 Oxidized ferredoxin + H2O (R02218, EC 1.14.15.4). Catalysed by steroid 11beta-monooxygenase: 120921857.
- 11beta-Hydroxyprogesterone <=> Corticosterone. 11beta-Hydroxyprogesterone + [Reduced NADPH---hemoprotein reductase] + Oxygen <=> Corticosterone + [Oxidized NADPH---hemoprotein reductase] + H2O (R03849, EC 1.14.14.16). Catalysed by steroid 21-monooxygenase: 120913238.
- Progesterone <=> 5beta-Pregnane-3,20-dione. Progesterone + NADPH + H+ <=> 5beta-Pregnane-3,20-dione + NADP+ (R02219, EC 1.3.1.3). Catalysed by 3-oxo-5-beta-steroid 4-dehydrogenase: AKR1D1.
- Dehydroepiandrosterone <=> Dehydroepiandrosterone sulfate. Dehydroepiandrosterone sulfate + H2O <=> Dehydroepiandrosterone + Sulfate (R03404, EC 3.1.6.2). Catalysed by steryl-sulfatase: 120927460.
- Dehydroepiandrosterone <=> Dehydroepiandrosterone sulfate. 3'-Phosphoadenylyl sulfate + Dehydroepiandrosterone <=> Adenosine 3',5'-bisphosphate + Dehydroepiandrosterone sulfate (R03405, EC 2.8.2.2). Catalysed by alcohol sulfotransferase: 120915266, 120915276, 120915277, 120915278, 120915279.
- Estrone <=> Estrone 3-sulfate. 3'-Phosphoadenylyl sulfate + Estrone <=> Adenosine 3',5'-bisphosphate + Estrone 3-sulfate (R02350, EC 2.8.2.4). Catalysed by estrone sulfotransferase: 120917358.
- Estrone <=> Estradiol-17beta. Estradiol-17beta + NAD+ <=> Estrone + NADH + H+ (R02352, EC 1.1.1.51, 1.1.1.62). Catalysed by 17beta-estradiol 17-dehydrogenase: HSD17B1 (120918277); aldo-keto reductase family 1 member C3: 120921832, 120932840; 17beta-estradiol 17-dehydrogenase / very-long-chain 3-oxoacyl-CoA reductase: HSD17B12 (120917033), 120931564, 120933572, 120933573; 17beta-estradiol 17-dehydrogenase / 3alpha(17beta)-hydroxysteroid dehydrogenase (NAD+): HSD17B2; 17beta-estradiol 17-dehydrogenase / 3alpha(17beta)-hydroxysteroid dehydrogenase (NAD+) / 3-oxoacyl-[acyl-carrier protein] reductase alpha subunit: HSD17B8; 17beta-estradiol 17-dehydrogenase / 3beta-hydroxysteroid 3-dehydrogenase: HSD17B7.
- Estradiol-17beta <=> 19-Oxotestosterone. 19-Oxotestosterone + Oxygen + [Reduced NADPH---hemoprotein reductase] <=> Estradiol-17beta + Formate + [Oxidized NADPH---hemoprotein reductase] + H2O (R03087, EC 1.14.14.14). Catalysed by aromatase: 120931338.
- 19-Oxotestosterone <=> 19-Hydroxytestosterone. 19-Hydroxytestosterone + [Reduced NADPH---hemoprotein reductase] + Oxygen <=> 19-Oxotestosterone + [Oxidized NADPH---hemoprotein reductase] + 2 H2O (R04761, EC 1.14.14.14). Catalysed by aromatase: 120931338.
- 19-Hydroxytestosterone <=> Testosterone. Testosterone + [Reduced NADPH---hemoprotein reductase] + Oxygen <=> 19-Hydroxytestosterone + [Oxidized NADPH---hemoprotein reductase] + H2O (R02501, EC 1.14.14.14). Catalysed by aromatase: 120931338.
- Testosterone <=> Androstenediol. Testosterone + H+ + NADH <=> Androstenediol + NAD+ (R02499, EC 1.1.1.145, 5.3.3.1). Catalysed by 3beta-hydroxy-Delta5-steroid dehydrogenase / steroid Delta-isomerase: 120928726.
- Androstenediol <=> Dehydroepiandrosterone. Androstenediol + NAD+ <=> Dehydroepiandrosterone + NADH + H+ (R03406, EC 1.1.1.51). Catalysed by aldo-keto reductase family 1 member C3: 120921832, 120932840.
- Androstenediol <=> Dehydroepiandrosterone. Androstenediol + NADP+ <=> Dehydroepiandrosterone + NADPH + H+ (R03407, EC 1.1.1.51). Catalysed by aldo-keto reductase family 1 member C3: 120921832, 120932840.
- Estriol <=> 16alpha-Hydroxyestrone. Estriol + NAD+ <=> 16alpha-Hydroxyestrone + NADH + H+ (R04681, EC 1.1.1.62). Catalysed by 17beta-estradiol 17-dehydrogenase: HSD17B1; 17beta-estradiol 17-dehydrogenase / very-long-chain 3-oxoacyl-CoA reductase: HSD17B12, 120931564, 120933572, 120933573; 17beta-estradiol 17-dehydrogenase / 3alpha(17beta)-hydroxysteroid dehydrogenase (NAD+): HSD17B2; 17beta-estradiol 17-dehydrogenase / 3alpha(17beta)-hydroxysteroid dehydrogenase (NAD+) / 3-oxoacyl-[acyl-carrier protein] reductase alpha subunit: HSD17B8; 17beta-estradiol 17-dehydrogenase / 3beta-hydroxysteroid 3-dehydrogenase: HSD17B7.
- Estriol <=> 16alpha-Hydroxyestrone. Estriol + NADP+ <=> 16alpha-Hydroxyestrone + NADPH + H+ (R04682, EC 1.1.1.62). Catalysed by 17beta-estradiol 17-dehydrogenase: HSD17B1; 17beta-estradiol 17-dehydrogenase / very-long-chain 3-oxoacyl-CoA reductase: HSD17B12, 120931564, 120933572, 120933573; 17beta-estradiol 17-dehydrogenase / 3alpha(17beta)-hydroxysteroid dehydrogenase (NAD+): HSD17B2; 17beta-estradiol 17-dehydrogenase / 3alpha(17beta)-hydroxysteroid dehydrogenase (NAD+) / 3-oxoacyl-[acyl-carrier protein] reductase alpha subunit: HSD17B8; 17beta-estradiol 17-dehydrogenase / 3beta-hydroxysteroid 3-dehydrogenase: HSD17B7.
- Estrone <=> Estradiol-17beta. Estradiol-17beta + NADP+ <=> Estrone + NADPH + H+ (R02353, EC 1.1.1.51, 1.1.1.62). Catalysed by 17beta-estradiol 17-dehydrogenase: HSD17B1; aldo-keto reductase family 1 member C3: 120921832, 120932840; 17beta-estradiol 17-dehydrogenase / very-long-chain 3-oxoacyl-CoA reductase: HSD17B12, 120931564, 120933572, 120933573; 17beta-estradiol 17-dehydrogenase / 3alpha(17beta)-hydroxysteroid dehydrogenase (NAD+): HSD17B2; 17beta-estradiol 17-dehydrogenase / 3alpha(17beta)-hydroxysteroid dehydrogenase (NAD+) / 3-oxoacyl-[acyl-carrier protein] reductase alpha subunit: HSD17B8; 17beta-estradiol 17-dehydrogenase / 3beta-hydroxysteroid 3-dehydrogenase: HSD17B7.
- Estrone <=> 16alpha-Hydroxyestrone. Estrone + H+ + Oxygen + NADPH <=> 16alpha-Hydroxyestrone + NADP+ + H2O (R02356, EC 1.14.14.1). Catalysed by cytochrome P450 family 3 subfamily A: 120921209, 120937082.
- Thymine <=> Thymidine. Thymidine + Orthophosphate <=> Thymine + 2-Deoxy-D-ribose 1-phosphate (R01570, EC 2.4.2.4). Catalysed by thymidine phosphorylase: TYMP (120931586).
- Thymidine <=> dTMP. ATP + Thymidine <=> ADP + dTMP (R01567, EC 2.7.1.21). Catalysed by thymidine kinase: TK2 (120917729), TK1 (120919071).
- dTMP <=> dTDP. dTDP + H2O <=> dTMP + Orthophosphate (R02092, EC 3.6.1.5). Catalysed by apyrase: 120914061, 120914062, ENTPD3, ENTPD1.
- dTDP <=> dTTP. dTTP + H2O <=> dTDP + Orthophosphate (R02095, EC 3.6.1.5). Catalysed by apyrase: 120914061, 120914062, ENTPD3, ENTPD1.
- dTTP <=> dTMP. dTTP + H2O <=> dTMP + Diphosphate (R11323, EC 3.6.1.9, 3.6.1.-). Catalysed by ectonucleotide pyrophosphatase/phosphodiesterase family member 1/3: ENPP3, ENPP1; putative bifunctional nucleoside triphosphate pyrophosphatase / methyltransferase: ASMTL.
- Thymidine <=> dTMP. dTMP + H2O <=> Thymidine + Orthophosphate (R01569, EC 3.1.3.5, 3.1.3.89). Catalysed by 5'-nucleotidase: NT5C1A, 120933045, 120936309, NT5M, NT5C2; 5'-deoxynucleotidase: HDDC2; 5'-nucleotidase: NT5E.
- Thomsen-Friedenreich antigen <=> Sialyl T antigen. CMP-N-acetylneuraminate + Thomsen-Friedenreich antigen <=> CMP + Sialyl T antigen (R05913, EC 2.4.3.4). Catalysed by beta-galactoside alpha-2,3-sialyltransferase (sialyltransferase 4A): ST3GAL1 (120941548); beta-galactoside alpha-2,3-sialyltransferase (sialyltransferase 4B): ST3GAL2 (120917784).
- Sialyl T antigen <=> (Gal)1 (GalNAc)1 (Neu5Ac)2 (Ser/Thr)1. CMP-N-acetylneuraminate + Sialyl T antigen <=> CMP + G00027 (R05914, EC 2.4.3.3, 2.4.3.7). Catalysed by N-acetylgalactosaminide alpha-2,6-sialyltransferase (sialyltransferase 7C): ST6GALNAC3 (120946008); N-acetylgalactosaminide alpha-2,6-sialyltransferase (sialyltransferase 7D): ST6GALNAC4 (120914192); alpha-N-acetylgalactosaminide alpha-2,6-sialyltransferase (sialyltransferase 7A): ST6GALNAC1 (120918495); alpha-N-acetylgalactosaminide alpha-2,6-sialyltransferase (sialyltransferase 7B): ST6GALNAC2 (120919010).
- (GalNAc)1 (GlcNAc)1 (Ser/Thr)1 <=> (Gal)1 (GalNAc)1 (GlcNAc)1 (Ser/Thr)1. UDP-D-galactose + G00031 <=> UDP + G00032 (R07628, EC 2.4.1.-). Catalysed by beta-1,4-galactosyltransferase 5: B4GALT5.
- Biotin <=> Biotinyl-5'-AMP. ATP + Biotin <=> Diphosphate + Biotinyl-5'-AMP (R01074, EC 6.3.4.10, 6.3.4.11, 6.3.4.15, 6.3.4.9). Catalysed by biotin---protein ligase: HLCS (120927941).
- Biotinyl-5'-AMP <=> Holo-[carboxylase]. Biotinyl-5'-AMP + Apo-[carboxylase] <=> AMP + Holo-[carboxylase] (R05145, EC 6.3.4.10, 6.3.4.11, 6.3.4.15, 6.3.4.9). Catalysed by biotin---protein ligase: HLCS.
- HCO3- <=> CO2. HCO3- + H+ <=> CO2 + H2O (R10092, EC 4.2.1.1). Catalysed by carbonic anhydrase: 120913215, 120915437, 120915438, CA7 (120917814), CA5A (120917824), CA14 (120921098), 120921515, CA12 (120931528), 120936365, CA8 (120941023), 120941250, CA1 (120941251), CA3 (120941253); carbonic anhydrase 2: 120941248, 120941254; carbonic anhydrase 4: CA4 (120926743).
- Starch <=> alpha-D-Glucose. Starch + H2O <=> D-Glucose + Starch (R01790, EC 3.2.1.3). Catalysed by maltase-glucoamylase: SI.
- Starch <=> Dextrin. Starch <=> Dextrin + Maltose (R02112, EC 3.2.1.1). Catalysed by alpha-amylase: 120945607, 120945608, 120945609.
- Maltodextrin <=> Maltose. Maltodextrin + H2O <=> Maltose (R11262, EC 3.2.1.1). Catalysed by alpha-amylase: 120945607, 120945608, 120945609.
- Maltose <=> D-Glucose. Maltose + H2O <=> 2 D-Glucose (R00028, EC 3.2.1.20). Catalysed by maltase-glucoamylase: SI; lysosomal alpha-glucosidase: 120919155, 120919333; neutral alpha-glucosidase C: GANC.
- S-Adenosyl-L-homocysteine <=> S-Adenosyl-L-methionine. S-Adenosyl-L-methionine + Glycine <=> S-Adenosyl-L-homocysteine + Sarcosine (R00367, EC 2.1.1.20). Catalysed by glycine N-methyltransferase: GNMT (120921851).
- 6-Pyruvoyltetrahydropterin <=> 6-Lactoyl-5,6,7,8-tetrahydropterin. 6-Lactoyl-5,6,7,8-tetrahydropterin + NADP+ <=> 6-Pyruvoyltetrahydropterin + NADPH + H+ (R04285, EC 1.1.1.184, 1.1.1.21). Catalysed by aldehyde reductase: 120932851, 120932854; carbonyl reductase 1: 120927930, 120927931.
- 6-Lactoyl-5,6,7,8-tetrahydropterin <=> Tetrahydrobiopterin. Tetrahydrobiopterin + NADP+ <=> 6-Lactoyl-5,6,7,8-tetrahydropterin + NADPH + H+ (R01813, EC 1.1.1.153). Catalysed by sepiapterin reductase: 120924570, 120924571, 120925066.
- Tetrahydrobiopterin <=> Dihydrobiopterin. Dihydrobiopterin + NADH + H+ <=> Tetrahydrobiopterin + NAD+ (R01793, EC 1.5.1.34). Catalysed by dihydropteridine reductase: QDPR (120924324).
- 7,8-Dihydrobiopterin <=> Sepiapterin. 7,8-Dihydrobiopterin + NADP+ <=> Sepiapterin + NADPH + H+ (R02975, EC 1.1.1.153, 1.1.1.184). Catalysed by sepiapterin reductase: 120924570, 120924571, 120925066; carbonyl reductase 1: 120927930, 120927931.
- Tetrahydrobiopterin <=> Dihydrobiopterin. Dihydrobiopterin + NADPH + H+ <=> Tetrahydrobiopterin + NADP+ (R01794, EC 1.5.1.34). Catalysed by dihydropteridine reductase: QDPR.
- Tetrahydrobiopterin <=> 4a-Hydroxytetrahydrobiopterin. L-Phenylalanine + Tetrahydrobiopterin + Oxygen <=> L-Tyrosine + 4a-Hydroxytetrahydrobiopterin (R07211, EC 1.14.16.1). Catalysed by phenylalanine-4-hydroxylase: 120932125.
- 4a-Hydroxytetrahydrobiopterin <=> Dihydrobiopterin. 4a-Hydroxytetrahydrobiopterin <=> Dihydrobiopterin + H2O (R04734, EC 4.2.1.96). Catalysed by 4a-hydroxytetrahydrobiopterin dehydratase: PCBD1 (120908959), 120909029, PCBD2 (120932408).
- Tetrahydrobiopterin <=> 4a-Hydroxytetrahydrobiopterin. L-Tyrosine + Tetrahydrobiopterin + Oxygen <=> 3,4-Dihydroxy-L-phenylalanine + 4a-Hydroxytetrahydrobiopterin (R07212, EC 1.14.16.2). Catalysed by tyrosine 3-monooxygenase: TH, 120932127.
- Tetrahydrobiopterin <=> 4a-Hydroxytetrahydrobiopterin. L-Tryptophan + Tetrahydrobiopterin + Oxygen <=> 5-Hydroxy-L-tryptophan + 4a-Hydroxytetrahydrobiopterin (R07213, EC 1.14.16.4). Catalysed by tryptophan 5-monooxygenase: TPH1, TPH2.
- Tetrahydrobiopterin <=> 6-(1'-Hydroxy-2'-oxopropyl)-tetrahydropterin. Tetrahydrobiopterin + NADP+ <=> 6-(1'-Hydroxy-2'-oxopropyl)-tetrahydropterin + NADPH + H+ (R11764, EC 1.1.1.21). Catalysed by aldehyde reductase: 120932851, 120932854.
- 6-(1'-Hydroxy-2'-oxopropyl)-tetrahydropterin <=> 6-Pyruvoyltetrahydropterin. 6-(1'-Hydroxy-2'-oxopropyl)-tetrahydropterin + NADP+ <=> 6-Pyruvoyltetrahydropterin + NADPH + H+ (R11763, EC 1.1.1.153, 1.1.1.213). Catalysed by sepiapterin reductase: 120924570, 120924571, 120925066; aldo-keto reductase family 1 member C3: 120921832, 120932840.
- Tetrahydrobiopterin <=> 7,8-Dihydrobiopterin. Tetrahydrobiopterin + NADP+ <=> 7,8-Dihydrobiopterin + NADPH + H+ (R11765, EC 1.5.1.3). Catalysed by dihydrofolate reductase: DHFR, 120932663.
- Naringenin <=> Naringenin 7-O-beta-D-glucoside. Naringenin 7-O-beta-D-glucoside + H2O <=> Naringenin + beta-D-Glucose (R13081, EC 3.2.1.21). Catalysed by beta-glucosidase: 120926974; beta-glucosidase: 120924312.
- N-Acetylneuraminate <=> N-Acetyl-D-mannosamine. N-Acetylneuraminate <=> N-Acetyl-D-mannosamine + Pyruvate (R01811, EC 4.1.3.3). Catalysed by N-acetylneuraminate lyase: NPL (120945825).
- Tyramine <=> 4-Hydroxyphenylacetaldehyde. Tyramine + H2O + Oxygen <=> 4-Hydroxyphenylacetaldehyde + Ammonia + Hydrogen peroxide (R02382, EC 1.4.3.21, 1.4.3.4). Catalysed by monoamine oxidase: 120927412, 120927414; primary-amine oxidase: AOC3, 120919504.
- Very-long-chain acyl-CoA <=> Very-long-chain trans-2,3-dehydroacyl-CoA. Very-long-chain acyl-CoA + NADP+ <=> Very-long-chain trans-2,3-dehydroacyl-CoA + NADPH + H+ (R10828, EC 1.3.1.93). Catalysed by very-long-chain enoyl-CoA reductase: TECR (120933242), 120945671.
- 1,3-Diaminopropane <=> 3-Aminopropanal. 1,3-Diaminopropane + Oxygen + H2O <=> 3-Aminopropanal + Ammonia + Hydrogen peroxide (R03139, EC 1.4.3.21). Catalysed by primary-amine oxidase: AOC3, 120919504.
- (S)-4-Hydroxymandelonitrile <=> Dhurrin. Dhurrin + H2O <=> (S)-4-Hydroxymandelonitrile + beta-D-Glucose (R10035, EC 3.2.1.21). Catalysed by beta-glucosidase: 120926974; beta-glucosidase: 120924312.
- Sphinganine <=> Sphinganine 1-phosphate. ATP + Sphinganine <=> ADP + Sphinganine 1-phosphate (R02976, EC 2.7.1.91). Catalysed by sphingosine kinase: SPHK2, SPHK1.
- Sphinganine 1-phosphate <=> Ethanolamine phosphate. Sphinganine 1-phosphate <=> Ethanolamine phosphate + Hexadecanal (R02464, EC 4.1.2.27). Catalysed by sphinganine-1-phosphate aldolase: SGPL1.
- Ethanolamine phosphate <=> Acetaldehyde. Ethanolamine phosphate + H2O <=> Acetaldehyde + Ammonia + Orthophosphate (R00748, EC 4.2.3.2). Catalysed by ethanolamine-phosphate phospho-lyase: ETNPPL (120917861).
- Sphinganine <=> Dihydroceramide. Dihydroceramide + H2O <=> Fatty acid + Sphinganine (R06518, EC 3.5.1.23). Catalysed by dihydroceramidase: ACER3 (120928917); acid ceramidase: ASAH1; neutral ceramidase: ASAH2.
